One subsystem of SRR9222322.asm1 (Gibbons-Lab/2021_microbiome_course_data), a genome-scale metabolic model of an organism or community that the file does not name: 6 reactions and 3 genes.
The model file names no subsystems; reactions are grouped by the subsystem or pathway that their identifiers have in BiGG, VMH, KEGG or MetaCyc, so a group may be only a fragment of its pathway.

1. HMEDS
   2-C-methyl-D-erythritol 2,4-cyclodiphosphate + 2 Reduced ferredoxin → 2 Oxidized ferredoxin + H2O + Hmbpp c  (cytosol)
   Genes: k141_57_12

2. HMEDR
   2 H+ + Hmbpp c + NADH → H2O + Isopentenyl diphosphate + NAD+  (cytosol)
   Genes: k141_57_59

3. Decaprenyl synthase, EC 2.5.1.91
   Farnesyl diphosphate + 7 Isopentenyl diphosphate → All trans Decaprenyl diphosphate + 7 Diphosphate  (cytosol)
   Genes: k141_57_8

4. Undecaprenyl-diphosphate synthase
   All trans Decaprenyl diphosphate + Isopentenyl diphosphate + H+ → Diphosphate + Undecaprenyl diphosphate  (cytosol)
   Genes: k141_57_8

5. IPDPUDCT
   Geranylgeranyl diphosphate + 7 Isopentenyl diphosphate + H+ → 7 Diphosphate + Undecaprenyl diphosphate  (cytosol)
   Genes: k141_57_8

6. 2C-methyl-D-erythritol 2,4 cyclodiphosphate dehydratase
   2-C-methyl-D-erythritol 2,4-cyclodiphosphate + H+ → 1-hydroxy-2-methyl-2-(E)-butenyl 4-diphosphate + H2O  (cytosol)
   Genes: k141_57_12

Genes: k141_57_8, k141_57_59, k141_57_12

Subsystem: Polyprenyl Metabolism